Model Exported from COBRA Toolbox (emilpaulitz/PCM): SLIME pseudo reaction (part 1 of 2)
Organism: Arabidopsis thaliana
210 reactions.

reaction | equation | compartment | EC | gene rule | PMID
SLIMEr_52: SLIME reaction | [FA0101] FA 16:0 [outerChloroplastEnvelopeMembrane] -> FA 16:0 chain [chloroplast] + fatty acid backbone [chloroplast] | several | - | - | -
SLIMEr_1639: SLIME reaction [lipid pseudoreaction - chain] | FA 16:0 chain + FA 16:1(7Z) chain + FA 16:2(7Z,10Z) chain + FA 16:3(7Z,10Z,13Z) chain + FA 18:0 chain + FA 18:1(9Z) chain + FA 18:2(9Z,12Z) chain + FA 18:3(9Z,12Z,15Z) chain + Chlorophyll-a chain + Chlorophyll-b chain + Phytyl chain -> Lipid chain | chloroplast | - | - | -
SLIMEr_1640: SLIME reaction [merge] | Lipid backbone + Lipid chain -> Lipid | chloroplast | - | - | -
SLIMEr_1638: SLIME reaction [lipid pseudoreaction - backbone] | CDP-DG C34 backbone + Chlorophyll backbone + DG backbone + DGDG backbone + fatty acid backbone + LPA backbone + MGDG backbone + MGMG backbone + PA backbone + PC backbone + PG backbone + PGP backbone + SQDG backbone + TG backbone -> Lipid backbone | chloroplast | - | - | -
SLIMEr_56: SLIME reaction | [FA0101] FA 18:0 [outerChloroplastEnvelopeMembrane] -> FA 18:0 chain [chloroplast] + fatty acid backbone [chloroplast] | several | - | - | -
SLIMEr_59: SLIME reaction | [FA0101] FA 18:1(9Z) [outerChloroplastEnvelopeMembrane] -> FA 18:1(9Z) chain [chloroplast] + fatty acid backbone [chloroplast] | several | - | - | -
SLIMEr_331: SLIME reaction | [GL0201] DG(16:0/16:0) [chloroplastMembrane] -> 2 FA 16:0 chain [chloroplast] + DG backbone [chloroplast] | several | - | - | -
SLIMEr_411: SLIME reaction | DG backbone + DG backbone + DG backbone -> DG backbone | chloroplast | - | - | -
SLIMEr_403: SLIME reaction | [GL0201] DG(18:1(9Z)/16:0), prokaryotic [chloroplastMembrane] -> FA 16:0 chain [chloroplast] + FA 18:1(9Z) chain [chloroplast] + DG backbone [chloroplast] | several | - | - | -
SLIMEr_690: SLIME reaction | [GP1005] LPA(16:0/0:0) [chloroplastMembrane] -> FA 16:0 chain [chloroplast] + LPA backbone [chloroplast] | several | - | - | -
SLIMEr_704: SLIME reaction | [GP1005] LPA(18:1(9Z)/0:0), prokaryotic [chloroplastMembrane] -> FA 18:1(9Z) chain [chloroplast] + LPA backbone [chloroplast] | several | - | - | -
SLIMEr_806: SLIME reaction | [GP1001] PA(16:0/16:0) [chloroplastMembrane] -> 2 FA 16:0 chain [chloroplast] + PA backbone [chloroplast] | several | - | - | -
SLIMEr_870: SLIME reaction | PA backbone + PA backbone + PA backbone -> PA backbone | chloroplast | - | - | -
SLIMEr_1633: SLIME reaction | [GP1001] PA(18:1(9Z)/16:0), prokaryotic [chloroplastMembrane] -> FA 16:0 chain [chloroplast] + FA 18:1(9Z) chain [chloroplast] + PA backbone [chloroplast] | several | - | - | -
SLIMEr_1635: SLIME reaction | [GP0101] PC(16:0/18:2(9Z,12Z)) [outerChloroplastEnvelopeMembrane] -> FA 16:0 chain [chloroplast] + FA 18:2(9Z,12Z) chain [chloroplast] + PC backbone [chloroplast] | several | - | - | -
SLIMEr_908: SLIME reaction | PC backbone + PC backbone -> PC backbone | chloroplast | - | - | -
SLIMEr_1636: SLIME reaction | [GP0101] PC(18:1(9Z)_18:2(9Z,12Z)) [outerChloroplastEnvelopeMembrane] -> FA 18:1(9Z) chain [chloroplast] + FA 18:2(9Z,12Z) chain [chloroplast] + PC backbone [chloroplast] | several | - | - | -
SLIMEr_1637: SLIME reaction | [GP0101] PC(18:2(9Z,12Z)/18:2(9Z,12Z)) [outerChloroplastEnvelopeMembrane] -> 2 FA 18:2(9Z,12Z) chain [chloroplast] + PC backbone [chloroplast] | several | - | - | -
SLIMEr_1634: SLIME reaction | [GP1001] PA(16:0/18:2(9Z,12Z)), eukaryotic [chloroplastMembrane] -> FA 16:0 chain [chloroplast] + FA 18:2(9Z,12Z) chain [chloroplast] + PA backbone [chloroplast] | several | - | - | -
SLIMEr_821: SLIME reaction | [GP1001] PA(18:1(9Z)_18:2(9Z,12Z)) [chloroplastMembrane] -> FA 18:1(9Z) chain [chloroplast] + FA 18:2(9Z,12Z) chain [chloroplast] + PA backbone [chloroplast] | several | - | - | -
SLIMEr_824: SLIME reaction | [GP1001] PA(18:2(9Z,12Z)/18:2(9Z,12Z)) [chloroplastMembrane] -> 2 FA 18:2(9Z,12Z) chain [chloroplast] + PA backbone [chloroplast] | several | - | - | -
SLIMEr_399: SLIME reaction | [GL0201] DG(16:0/18:2(9Z,12Z)), eukaryotic [chloroplastMembrane] -> FA 16:0 chain [chloroplast] + FA 18:2(9Z,12Z) chain [chloroplast] + DG backbone [chloroplast] | several | - | - | -
SLIMEr_345: SLIME reaction | [GL0201] DG(18:1(9Z)_18:2(9Z,12Z)) [chloroplastMembrane] -> FA 18:1(9Z) chain [chloroplast] + FA 18:2(9Z,12Z) chain [chloroplast] + DG backbone [chloroplast] | several | - | - | -
SLIMEr_348: SLIME reaction | [GL0201] DG(18:2(9Z,12Z)/18:2(9Z,12Z)) [chloroplastMembrane] -> 2 FA 18:2(9Z,12Z) chain [chloroplast] + DG backbone [chloroplast] | several | - | - | -
SLIMEr_770: SLIME reaction | [GL0501] MGDG(16:0/16:0) [chloroplastMembrane] -> 2 FA 16:0 chain [chloroplast] + MGDG C32 backbone [chloroplast] | several | - | - | -
SLIMEr_798: SLIME reaction | MGDG C32 backbone + MGDG C34 backbone + MGDG C36 backbone -> MGDG backbone | chloroplast | - | - | -
SLIMEr_771: SLIME reaction | [GL0501] MGDG(16:0/16:1(7Z)) [chloroplastMembrane] -> FA 16:0 chain [chloroplast] + FA 16:1(7Z) chain [chloroplast] + MGDG C32 backbone [chloroplast] | several | - | - | -
SLIMEr_772: SLIME reaction | [GL0501] MGDG(16:1(7Z)/16:1(7Z)) [chloroplastMembrane] -> 2 FA 16:1(7Z) chain [chloroplast] + MGDG C32 backbone [chloroplast] | several | - | - | -
SLIMEr_773: SLIME reaction | [GL0501] MGDG(16:0/16:2(7Z,10Z)) [chloroplastMembrane] -> FA 16:0 chain [chloroplast] + FA 16:2(7Z,10Z) chain [chloroplast] + MGDG C32 backbone [chloroplast] | several | - | - | -
SLIMEr_774: SLIME reaction | [GL0501] MGDG(16:1(7Z)/16:2(7Z,10Z)) [chloroplastMembrane] -> FA 16:1(7Z) chain [chloroplast] + FA 16:2(7Z,10Z) chain [chloroplast] + MGDG C32 backbone [chloroplast] | several | - | - | -
SLIMEr_775: SLIME reaction | [GL0501] MGDG(16:0/16:3(7Z,10Z,13Z)) [chloroplastMembrane] -> FA 16:0 chain [chloroplast] + FA 16:3(7Z,10Z,13Z) chain [chloroplast] + MGDG C32 backbone [chloroplast] | several | - | - | -
SLIMEr_776: SLIME reaction | [GL0501] MGDG(16:2(7Z,10Z)/16:2(7Z,10Z)) [chloroplastMembrane] -> 2 FA 16:2(7Z,10Z) chain [chloroplast] + MGDG C32 backbone [chloroplast] | several | - | - | -
SLIMEr_777: SLIME reaction | [GL0501] MGDG(16:2(7Z,10Z)/16:3(7Z,10Z,13Z)) [chloroplastMembrane] -> FA 16:2(7Z,10Z) chain [chloroplast] + FA 16:3(7Z,10Z,13Z) chain [chloroplast] + MGDG C32 backbone [chloroplast] | several | - | - | -
SLIMEr_787: SLIME reaction | [GL0501] MGDG(18:1(9Z)/16:0), prokaryotic [chloroplastMembrane] -> FA 16:0 chain [chloroplast] + FA 18:1(9Z) chain [chloroplast] + MGDG C34 backbone [chloroplast] | several | - | - | -
SLIMEr_788: SLIME reaction | [GL0501] MGDG(18:1(9Z)/16:1(7Z)), prokaryotic [chloroplastMembrane] -> FA 16:1(7Z) chain [chloroplast] + FA 18:1(9Z) chain [chloroplast] + MGDG C34 backbone [chloroplast] | several | - | - | -
SLIMEr_789: SLIME reaction | [GL0501] MGDG(18:0/16:2(7Z,10Z)), prokaryotic [chloroplastMembrane] -> FA 16:2(7Z,10Z) chain [chloroplast] + FA 18:0 chain [chloroplast] + MGDG C34 backbone [chloroplast] | several | - | - | -
SLIMEr_790: SLIME reaction | [GL0501] MGDG(18:2(9Z,12Z)/16:1(7Z)), prokaryotic [chloroplastMembrane] -> FA 16:1(7Z) chain [chloroplast] + FA 18:2(9Z,12Z) chain [chloroplast] + MGDG C34 backbone [chloroplast] | several | - | - | -
SLIMEr_791: SLIME reaction | [GL0501] MGDG(18:1(9Z)/16:2(7Z,10Z)), prokaryotic [chloroplastMembrane] -> FA 16:2(7Z,10Z) chain [chloroplast] + FA 18:1(9Z) chain [chloroplast] + MGDG C34 backbone [chloroplast] | several | - | - | -
SLIMEr_792: SLIME reaction | [GL0501] MGDG(18:0/16:3(7Z,10Z,13Z)), prokaryotic [chloroplastMembrane] -> FA 16:3(7Z,10Z,13Z) chain [chloroplast] + FA 18:0 chain [chloroplast] + MGDG C34 backbone [chloroplast] | several | - | - | -
SLIMEr_793: SLIME reaction | [GL0501] MGDG(18:2(9Z,12Z)/16:2(7Z,10Z)), prokaryotic [chloroplastMembrane] -> FA 16:2(7Z,10Z) chain [chloroplast] + FA 18:2(9Z,12Z) chain [chloroplast] + MGDG C34 backbone [chloroplast] | several | - | - | -
SLIMEr_794: SLIME reaction | [GL0501] MGDG(18:1(9Z)/16:3(7Z,10Z,13Z)), prokaryotic [chloroplastMembrane] -> FA 16:3(7Z,10Z,13Z) chain [chloroplast] + FA 18:1(9Z) chain [chloroplast] + MGDG C34 backbone [chloroplast] | several | - | - | -
SLIMEr_795: SLIME reaction | [GL0501] MGDG(18:2(9Z,12Z)/16:3(7Z,10Z,13Z)), prokaryotic [chloroplastMembrane] -> FA 16:3(7Z,10Z,13Z) chain [chloroplast] + FA 18:2(9Z,12Z) chain [chloroplast] + MGDG C34 backbone [chloroplast] | several | - | - | -
SLIMEr_796: SLIME reaction | [GL0501] MGDG(18:3(9Z,12Z,15Z)/16:2(7Z,10Z)), prokaryotic [chloroplastMembrane] -> FA 16:2(7Z,10Z) chain [chloroplast] + FA 18:3(9Z,12Z,15Z) chain [chloroplast] + MGDG C34 backbone [chloroplast] | several | - | - | -
SLIMEr_797: SLIME reaction | [GL0501] MGDG(18:3(9Z,12Z,15Z)/16:3(7Z,10Z,13Z)), prokaryotic [chloroplastMembrane] -> FA 16:3(7Z,10Z,13Z) chain [chloroplast] + FA 18:3(9Z,12Z,15Z) chain [chloroplast] + MGDG C34 backbone [chloroplast] | several | - | - | -
SLIMEr_778: SLIME reaction | [GL0501] MGDG(18:0/18:2(9Z,12Z)) [chloroplastMembrane] -> FA 18:0 chain [chloroplast] + FA 18:2(9Z,12Z) chain [chloroplast] + MGDG C36 backbone [chloroplast] | several | - | - | -
SLIMEr_779: SLIME reaction | [GL0501] MGDG(18:0/18:3(9Z,12Z,15Z)) [chloroplastMembrane] -> FA 18:0 chain [chloroplast] + FA 18:3(9Z,12Z,15Z) chain [chloroplast] + MGDG C36 backbone [chloroplast] | several | - | - | -
SLIMEr_780: SLIME reaction | [GL0501] MGDG(18:1(9Z)/18:2(9Z,12Z)) [chloroplastMembrane] -> FA 18:1(9Z) chain [chloroplast] + FA 18:2(9Z,12Z) chain [chloroplast] + MGDG C36 backbone [chloroplast] | several | - | - | -
SLIMEr_781: SLIME reaction | [GL0501] MGDG(18:1(9Z)/18:3(9Z,12Z,15Z)) [chloroplastMembrane] -> FA 18:1(9Z) chain [chloroplast] + FA 18:3(9Z,12Z,15Z) chain [chloroplast] + MGDG C36 backbone [chloroplast] | several | - | - | -
SLIMEr_782: SLIME reaction | [GL0501] MGDG(18:2(9Z,12Z)/18:2(9Z,12Z)) [chloroplastMembrane] -> 2 FA 18:2(9Z,12Z) chain [chloroplast] + MGDG C36 backbone [chloroplast] | several | - | - | -
SLIMEr_783: SLIME reaction | [GL0501] MGDG(18:2(9Z,12Z)_18:3(9Z,12Z,15Z)) [chloroplastMembrane] -> FA 18:2(9Z,12Z) chain [chloroplast] + FA 18:3(9Z,12Z,15Z) chain [chloroplast] + MGDG C36 backbone [chloroplast] | several | - | - | -
SLIMEr_784: SLIME reaction | [GL0501] MGDG(18:3(9Z,12Z,15Z)/18:3(9Z,12Z,15Z)) [chloroplastMembrane] -> 2 FA 18:3(9Z,12Z,15Z) chain [chloroplast] + MGDG C36 backbone [chloroplast] | several | - | - | -
SLIMEr_785: SLIME reaction | [GL0501] MGDG(16:0/18:2(9Z,12Z)), eukaryotic [chloroplastMembrane] -> FA 16:0 chain [chloroplast] + FA 18:2(9Z,12Z) chain [chloroplast] + MGDG C34 backbone [chloroplast] | several | - | - | -
SLIMEr_786: SLIME reaction | [GL0501] MGDG(16:0/18:3(9Z,12Z,15Z)), eukaryotic [chloroplastMembrane] -> FA 16:0 chain [chloroplast] + FA 18:3(9Z,12Z,15Z) chain [chloroplast] + MGDG C34 backbone [chloroplast] | several | - | - | -
SLIMEr_412: SLIME reaction | [GL0501] DGDG(16:0/16:0) [chloroplastMembrane] -> 2 FA 16:0 chain [chloroplast] + DGDG C32 backbone [chloroplast] | several | - | - | -
SLIMEr_456: SLIME reaction | DGDG C32 backbone + DGDG C34 backbone + DGDG C36 backbone -> DGDG backbone | chloroplast | - | - | -
SLIMEr_414: SLIME reaction | [GL0501] DGDG(16:0_16:1(7Z)) [chloroplastMembrane] -> FA 16:0 chain [chloroplast] + FA 16:1(7Z) chain [chloroplast] + DGDG C32 backbone [chloroplast] | several | - | - | -
SLIMEr_416: SLIME reaction | [GL0501] DGDG(16:1(7Z)/16:1(7Z)) [chloroplastMembrane] -> 2 FA 16:1(7Z) chain [chloroplast] + DGDG C32 backbone [chloroplast] | several | - | - | -
SLIMEr_418: SLIME reaction | [GL0501] DGDG(16:1(7Z)_16:2(7Z,10Z)) [chloroplastMembrane] -> FA 16:1(7Z) chain [chloroplast] + FA 16:2(7Z,10Z) chain [chloroplast] + DGDG C32 backbone [chloroplast] | several | - | - | -
SLIMEr_420: SLIME reaction | [GL0501] DGDG(16:2(7Z,10Z)/16:2(7Z,10Z)) [chloroplastMembrane] -> 2 FA 16:2(7Z,10Z) chain [chloroplast] + DGDG C32 backbone [chloroplast] | several | - | - | -
SLIMEr_422: SLIME reaction | [GL0501] DGDG(16:2(7Z,10Z)/16:3(7Z,10Z,13Z)) [chloroplastMembrane] -> FA 16:2(7Z,10Z) chain [chloroplast] + FA 16:3(7Z,10Z,13Z) chain [chloroplast] + DGDG C32 backbone [chloroplast] | several | - | - | -
SLIMEr_424: SLIME reaction | [GL0501] DGDG(18:1(9Z)_18:2(9Z,12Z)) [chloroplastMembrane] -> FA 18:1(9Z) chain [chloroplast] + FA 18:2(9Z,12Z) chain [chloroplast] + DGDG C36 backbone [chloroplast] | several | - | - | -
SLIMEr_426: SLIME reaction | [GL0501] DGDG(18:2(9Z,12Z)/18:2(9Z,12Z)) [chloroplastMembrane] -> 2 FA 18:2(9Z,12Z) chain [chloroplast] + DGDG C36 backbone [chloroplast] | several | - | - | -
SLIMEr_428: SLIME reaction | [GL0501] DGDG(18:2(9Z,12Z)_18:3(9Z,12Z,15Z)) [chloroplastMembrane] -> FA 18:2(9Z,12Z) chain [chloroplast] + FA 18:3(9Z,12Z,15Z) chain [chloroplast] + DGDG C36 backbone [chloroplast] | several | - | - | -
SLIMEr_430: SLIME reaction | [GL0501] DGDG(18:3(9Z,12Z,15Z)/18:3(9Z,12Z,15Z)) [chloroplastMembrane] -> 2 FA 18:3(9Z,12Z,15Z) chain [chloroplast] + DGDG C36 backbone [chloroplast] | several | - | - | -
SLIMEr_432: SLIME reaction | [GL0501] DGDG(16:0/18:2(9Z,12Z)), eukaryotic [chloroplastMembrane] -> FA 16:0 chain [chloroplast] + FA 18:2(9Z,12Z) chain [chloroplast] + DGDG C34 backbone [chloroplast] | several | - | - | -
SLIMEr_434: SLIME reaction | [GL0501] DGDG(16:0/18:3(9Z,12Z,15Z)), eukaryotic [chloroplastMembrane] -> FA 16:0 chain [chloroplast] + FA 18:3(9Z,12Z,15Z) chain [chloroplast] + DGDG C34 backbone [chloroplast] | several | - | - | -
SLIMEr_436: SLIME reaction | [GL0501] DGDG(18:1(9Z)/16:0), prokaryotic [chloroplastMembrane] -> FA 16:0 chain [chloroplast] + FA 18:1(9Z) chain [chloroplast] + DGDG C34 backbone [chloroplast] | several | - | - | -
SLIMEr_438: SLIME reaction | [GL0501] DGDG(18:1(9Z)/16:1(7Z)), prokaryotic [chloroplastMembrane] -> FA 16:1(7Z) chain [chloroplast] + FA 18:1(9Z) chain [chloroplast] + DGDG C34 backbone [chloroplast] | several | - | - | -
SLIMEr_440: SLIME reaction | [GL0501] DGDG(18:2(9Z,12Z)/16:0), prokaryotic [chloroplastMembrane] -> FA 16:0 chain [chloroplast] + FA 18:2(9Z,12Z) chain [chloroplast] + DGDG C34 backbone [chloroplast] | several | - | - | -
SLIMEr_442: SLIME reaction | [GL0501] DGDG(18:2(9Z,12Z)/16:1(7Z)), prokaryotic [chloroplastMembrane] -> FA 16:1(7Z) chain [chloroplast] + FA 18:2(9Z,12Z) chain [chloroplast] + DGDG C34 backbone [chloroplast] | several | - | - | -
SLIMEr_444: SLIME reaction | [GL0501] DGDG(18:1(9Z)/16:2(7Z,10Z)), prokaryotic [chloroplastMembrane] -> FA 16:2(7Z,10Z) chain [chloroplast] + FA 18:1(9Z) chain [chloroplast] + DGDG C34 backbone [chloroplast] | several | - | - | -
SLIMEr_446: SLIME reaction | [GL0501] DGDG(18:3(9Z,12Z,15Z)/16:0), prokaryotic [chloroplastMembrane] -> FA 16:0 chain [chloroplast] + FA 18:3(9Z,12Z,15Z) chain [chloroplast] + DGDG C34 backbone [chloroplast] | several | - | - | -
SLIMEr_448: SLIME reaction | [GL0501] DGDG(18:2(9Z,12Z)/16:2(7Z,10Z)), prokaryotic [chloroplastMembrane] -> FA 16:2(7Z,10Z) chain [chloroplast] + FA 18:2(9Z,12Z) chain [chloroplast] + DGDG C34 backbone [chloroplast] | several | - | - | -
SLIMEr_450: SLIME reaction | [GL0501] DGDG(18:2(9Z,12Z)/16:3(7Z,10Z,13Z)), prokaryotic [chloroplastMembrane] -> FA 16:3(7Z,10Z,13Z) chain [chloroplast] + FA 18:2(9Z,12Z) chain [chloroplast] + DGDG C34 backbone [chloroplast] | several | - | - | -
SLIMEr_452: SLIME reaction | [GL0501] DGDG(18:3(9Z,12Z,15Z)/16:2(7Z,10Z)), prokaryotic [chloroplastMembrane] -> FA 16:2(7Z,10Z) chain [chloroplast] + FA 18:3(9Z,12Z,15Z) chain [chloroplast] + DGDG C34 backbone [chloroplast] | several | - | - | -
SLIMEr_454: SLIME reaction | [GL0501] DGDG(18:3(9Z,12Z,15Z)/16:3(7Z,10Z,13Z)), prokaryotic [chloroplastMembrane] -> FA 16:3(7Z,10Z,13Z) chain [chloroplast] + FA 18:3(9Z,12Z,15Z) chain [chloroplast] + DGDG C34 backbone [chloroplast] | several | - | - | -
SLIMEr_1063: SLIME reaction | [GP0401] PG(18:1(9Z)/16:0), prokaryotic [chloroplastMembrane] -> FA 16:0 chain [chloroplast] + FA 18:1(9Z) chain [chloroplast] + PG backbone [chloroplast] | several | - | - | -
SLIMEr_1064: SLIME reaction | [GP0401] PG(18:1(9Z)/16:1(3E)), prokaryotic [chloroplastMembrane] -> FA 16:1(7Z) chain [chloroplast] + FA 18:1(9Z) chain [chloroplast] + PG backbone [chloroplast] | several | - | - | -
SLIMEr_1065: SLIME reaction | [GP0401] PG(18:2(9Z,12Z)/16:1(3E)), prokaryotic [chloroplastMembrane] -> FA 16:1(7Z) chain [chloroplast] + FA 18:2(9Z,12Z) chain [chloroplast] + PG backbone [chloroplast] | several | - | - | -
SLIMEr_1066: SLIME reaction | [GP0401] PG(18:3(9Z,12Z,15Z)/16:1(3E)), prokaryotic [chloroplastMembrane] -> FA 16:1(7Z) chain [chloroplast] + FA 18:3(9Z,12Z,15Z) chain [chloroplast] + PG backbone [chloroplast] | several | - | - | -
SLIMEr_1067: SLIME reaction | [GP0501] PGP(18:1(9Z)/16:0), prokaryotic [chloroplastMembrane] -> FA 16:0 chain [chloroplast] + FA 18:1(9Z) chain [chloroplast] + PGP backbone [chloroplast] | several | - | - | -
SLIMEr_145: SLIME reaction | [GP1301] CDP-DG(18:1(9Z)/16:0), prokaryotic [chloroplastMembrane] -> FA 16:0 chain [chloroplast] + FA 18:1(9Z) chain [chloroplast] + CDP-DG C34 backbone [chloroplast] | several | - | - | -
SLIMEr_1273: SLIME reaction | [GL0501] SQDG(16:0/18:2(9Z,12Z)), eukaryotic [chloroplastMembrane] -> FA 16:0 chain [chloroplast] + FA 18:2(9Z,12Z) chain [chloroplast] + SQDG backbone [chloroplast] | several | - | - | -
SLIMEr_1274: SLIME reaction | [GL0501] SQDG(16:0/18:3(9Z,12Z,15Z)), eukaryotic [chloroplastMembrane] -> FA 16:0 chain [chloroplast] + FA 18:3(9Z,12Z,15Z) chain [chloroplast] + SQDG backbone [chloroplast] | several | - | - | -
SLIMEr_1275: SLIME reaction | [GL0501] SQDG(18:1(9Z)/16:0), prokaryotic [chloroplastMembrane] -> FA 16:0 chain [chloroplast] + FA 18:1(9Z) chain [chloroplast] + SQDG backbone [chloroplast] | several | - | - | -
SLIMEr_1276: SLIME reaction | [GL0501] SQDG(18:2(9Z,12Z)/16:0), prokaryotic [chloroplastMembrane] -> FA 16:0 chain [chloroplast] + FA 18:2(9Z,12Z) chain [chloroplast] + SQDG backbone [chloroplast] | several | - | - | -
SLIMEr_1277: SLIME reaction | [GL0501] SQDG(18:3(9Z,12Z,15Z)/16:0), prokaryotic [chloroplastMembrane] -> FA 16:0 chain [chloroplast] + FA 18:3(9Z,12Z,15Z) chain [chloroplast] + SQDG backbone [chloroplast] | several | - | - | -
SLIMEr_799: SLIME reaction | [GL0401] MGMG(0:0/16:2(7Z,10Z)) -> FA 16:2(7Z,10Z) chain + MGMG backbone | chloroplast | - | - | -
SLIMEr_800: SLIME reaction | [GL0401] MGMG(0:0/16:3(7Z,10Z,13Z)) -> FA 16:3(7Z,10Z,13Z) chain + MGMG backbone | chloroplast | - | - | -
SLIMEr_801: SLIME reaction | [GL0401] MGMG(0:0/18:2(9Z,12Z)) -> FA 18:2(9Z,12Z) chain + MGMG backbone | chloroplast | - | - | -
SLIMEr_802: SLIME reaction | [GL0401] MGMG(0:0/18:3(9Z,12Z,15Z)) -> FA 18:3(9Z,12Z,15Z) chain + MGMG backbone | chloroplast | - | - | -
SLIMEr_332: SLIME reaction | [GL0201] DG(16:1(7Z)_16:0) [chloroplastMembrane] -> FA 16:0 chain [chloroplast] + FA 16:1(7Z) chain [chloroplast] + DG backbone [chloroplast] | several | - | - | -
SLIMEr_333: SLIME reaction | [GL0201] DG(16:1(7Z)/16:1(7Z)) [chloroplastMembrane] -> 2 FA 16:1(7Z) chain [chloroplast] + DG backbone [chloroplast] | several | - | - | -
SLIMEr_334: SLIME reaction | [GL0201] DG(16:1(7Z)_16:2(7Z,10Z)) [chloroplastMembrane] -> FA 16:1(7Z) chain [chloroplast] + FA 16:2(7Z,10Z) chain [chloroplast] + DG backbone [chloroplast] | several | - | - | -
SLIMEr_335: SLIME reaction | [GL0201] DG(16:2(7Z,10Z)/16:2(7Z,10Z)) [chloroplastMembrane] -> 2 FA 16:2(7Z,10Z) chain [chloroplast] + DG backbone [chloroplast] | several | - | - | -
SLIMEr_336: SLIME reaction | [GL0201] DG(16:2(7Z,10Z)/16:3(7Z,10Z,13Z)) [chloroplastMembrane] -> FA 16:2(7Z,10Z) chain [chloroplast] + FA 16:3(7Z,10Z,13Z) chain [chloroplast] + DG backbone [chloroplast] | several | - | - | -
SLIMEr_350: SLIME reaction | [GL0201] DG(18:2(9Z,12Z)_18:3(9Z,12Z,15Z)) [chloroplastMembrane] -> FA 18:2(9Z,12Z) chain [chloroplast] + FA 18:3(9Z,12Z,15Z) chain [chloroplast] + DG backbone [chloroplast] | several | - | - | -
SLIMEr_352: SLIME reaction | [GL0201] DG(18:3(9Z,12Z,15Z)/18:3(9Z,12Z,15Z)) [chloroplastMembrane] -> 2 FA 18:3(9Z,12Z,15Z) chain [chloroplast] + DG backbone [chloroplast] | several | - | - | -
SLIMEr_401: SLIME reaction | [GL0201] DG(16:0/18:3(9Z,12Z,15Z)), eukaryotic [chloroplastMembrane] -> FA 16:0 chain [chloroplast] + FA 18:3(9Z,12Z,15Z) chain [chloroplast] + DG backbone [chloroplast] | several | - | - | -
SLIMEr_404: SLIME reaction | [GL0201] DG(18:1(9Z)/16:1(7Z)), prokaryotic [chloroplastMembrane] -> FA 16:1(7Z) chain [chloroplast] + FA 18:1(9Z) chain [chloroplast] + DG backbone [chloroplast] | several | - | - | -
SLIMEr_405: SLIME reaction | [GL0201] DG(18:1(9Z)/16:2(7Z,10Z)), prokaryotic [chloroplastMembrane] -> FA 16:2(7Z,10Z) chain [chloroplast] + FA 18:1(9Z) chain [chloroplast] + DG backbone [chloroplast] | several | - | - | -
SLIMEr_406: SLIME reaction | [GL0201] DG(18:2(9Z,12Z)/16:1(7Z)), prokaryotic [chloroplastMembrane] -> FA 16:1(7Z) chain [chloroplast] + FA 18:2(9Z,12Z) chain [chloroplast] + DG backbone [chloroplast] | several | - | - | -
SLIMEr_407: SLIME reaction | [GL0201] DG(18:2(9Z,12Z)/16:2(7Z,10Z)), prokaryotic [chloroplastMembrane] -> FA 16:2(7Z,10Z) chain [chloroplast] + FA 18:2(9Z,12Z) chain [chloroplast] + DG backbone [chloroplast] | several | - | - | -
SLIMEr_408: SLIME reaction | [GL0201] DG(18:2(9Z,12Z)/16:3(7Z,10Z,13Z)), prokaryotic [chloroplastMembrane] -> FA 16:3(7Z,10Z,13Z) chain [chloroplast] + FA 18:2(9Z,12Z) chain [chloroplast] + DG backbone [chloroplast] | several | - | - | -
SLIMEr_409: SLIME reaction | [GL0201] DG(18:3(9Z,12Z,15Z)/16:2(7Z,10Z)), prokaryotic [chloroplastMembrane] -> FA 16:2(7Z,10Z) chain [chloroplast] + FA 18:3(9Z,12Z,15Z) chain [chloroplast] + DG backbone [chloroplast] | several | - | - | -
SLIMEr_410: SLIME reaction | [GL0201] DG(18:3(9Z,12Z,15Z)/16:3(7Z,10Z,13Z)), prokaryotic [chloroplastMembrane] -> FA 16:3(7Z,10Z,13Z) chain [chloroplast] + FA 18:3(9Z,12Z,15Z) chain [chloroplast] + DG backbone [chloroplast] | several | - | - | -
SLIMEr_1281: SLIME reaction | [GL0301] TG(16:0/16:0/16:0) [plastoglobuli] -> 3 FA 16:0 chain [chloroplast] + TG backbone [chloroplast] | several | - | - | -
SLIMEr_1591: SLIME reaction | TG backbone + TG backbone + TG backbone + TG backbone -> TG backbone | chloroplast | - | - | -
SLIMEr_1282: SLIME reaction | [GL0301] TG(16:0_16:0_16:1(7Z)) [plastoglobuli] -> 2 FA 16:0 chain [chloroplast] + FA 16:1(7Z) chain [chloroplast] + TG backbone [chloroplast] | several | - | - | -
SLIMEr_1283: SLIME reaction | [GL0301] TG(16:0_16:1(7Z)_16:1(7Z)) [plastoglobuli] -> FA 16:0 chain [chloroplast] + 2 FA 16:1(7Z) chain [chloroplast] + TG backbone [chloroplast] | several | - | - | -
SLIMEr_1284: SLIME reaction | [GL0301] TG(16:0/16:0/16:2(7Z,10Z)) [plastoglobuli] -> 2 FA 16:0 chain [chloroplast] + FA 16:2(7Z,10Z) chain [chloroplast] + TG backbone [chloroplast] | several | - | - | -
SLIMEr_1285: SLIME reaction | [GL0301] TG(16:0_16:1(7Z)_16:2(7Z,10Z)) [plastoglobuli] -> FA 16:0 chain [chloroplast] + FA 16:1(7Z) chain [chloroplast] + FA 16:2(7Z,10Z) chain [chloroplast] + TG backbone [chloroplast] | several | - | - | -